A KEGG organism pathway
Organism: Enterobacter lignolyticus G5 (Prokaryotes > Bacteria > Enterobacteria > Pluralibacter) (part 7 of 10)
The steps and any description are KEGG's general ones. This genome's genes are matched to them by orthology.

Further reactions:
  D-Ribose 5-phosphate <=> 5-Phospho-alpha-D-ribose 1-diphosphate. ATP + D-Ribose 5-phosphate <=> AMP + 5-Phospho-alpha-D-ribose 1-diphosphate (R01049, EC 2.7.6.1). Catalysed by ribose-phosphate pyrophosphokinase: AO703_11980.
  2-Oxoadipate <=> Glutaryl-CoA. 2-Oxoadipate + CoA + NAD+ <=> Glutaryl-CoA + CO2 + NADH + H+ (R01933, EC 1.2.1.-). Catalysed by dihydrolipoyl dehydrogenase: AO703_03845; 2-oxoglutarate dehydrogenase E2 component (dihydrolipoamide succinyltransferase): AO703_06810.
  Malonyl-[acyl-carrier protein] + Hexadecanoyl-[acp] <=> 3-Oxostearoyl-[acp]. Hexadecanoyl-[acp] + Malonyl-[acyl-carrier protein] <=> 3-Oxostearoyl-[acp] + Acyl-carrier protein + CO2 (R07762, EC 2.3.1.179, 2.3.1.41). Catalysed by 3-oxoacyl-[acyl-carrier-protein] synthase I: AO703_14865, AO703_20125; 3-oxoacyl-[acyl-carrier-protein] synthase II: AO703_08700, AO703_20140.
  3-Oxostearoyl-[acp] <=> (3R)-3-Hydroxyoctadecanoyl-[acyl-carrier protein]. 3-Oxostearoyl-[acp] + NADPH + H+ <=> (3R)-3-Hydroxyoctadecanoyl-[acyl-carrier protein] + NADP+ (R07763, EC 1.1.1.100). Catalysed by 3-oxoacyl-[acyl-carrier protein] reductase: AO703_04665, fabG, AO703_18165.
  (3R)-3-Hydroxyoctadecanoyl-[acyl-carrier protein] <=> (2E)-Octadecenoyl-[acp]. (3R)-3-Hydroxyoctadecanoyl-[acyl-carrier protein] <=> (2E)-Octadecenoyl-[acp] + H2O (R07764, EC 2.3.1.-, 4.2.1.-). Catalysed by 3-hydroxyacyl-[acyl-carrier-protein] dehydratase: AO703_04155, AO703_08100.
  (2E)-Octadecenoyl-[acp] <=> Octadecanoyl-[acyl-carrier protein]. (2E)-Octadecenoyl-[acp] + NADH + H+ <=> Octadecanoyl-[acyl-carrier protein] + NAD+ (R07765, EC 1.3.1.9). Catalysed by enoyl-[acyl-carrier protein] reductase I: AO703_09750.
  Octanoic acid <=> [Lipoyl-carrier protein E2]-N6-octanoyl-L-lysine. ATP + Octanoic acid + Lipoyl-carrier protein E2 <=> [Lipoyl-carrier protein E2]-N6-octanoyl-L-lysine + AMP + Diphosphate (R12429, EC 6.3.1.20). Catalysed by lipoate---protein ligase: lplA (AO703_03185).
  Retinol <=> Retinal. Retinol + NAD+ <=> Retinal + NADH + H+ (R02124, EC 1.1.1.1). Catalysed by S-(hydroxymethyl)glutathione dehydrogenase / alcohol dehydrogenase: AO703_10965.
  CoA <=> Acyl-carrier protein. CoA + Apo-[acyl-carrier protein] <=> Adenosine 3',5'-bisphosphate + Acyl-carrier protein (R01625, EC 2.7.8.7, 2.7.8.-). Catalysed by holo-[acyl-carrier protein] synthase: acpS (AO703_15910); enterobactin synthetase component D / holo-[acyl-carrier protein] synthase: AO703_06185; 4'-phosphopantetheinyl transferase: AO703_20145.
  Acyl-carrier protein <=> Pantetheine 4'-phosphate. Acyl-carrier protein + H2O <=> Pantetheine 4'-phosphate + Apo-[acyl-carrier protein] (R01623, EC 3.1.4.14). Catalysed by acyl carrier protein phosphodiesterase: AO703_04960.
  Pantetheine 4'-phosphate <=> Dephospho-CoA. Dephospho-CoA + H2O <=> Pantetheine 4'-phosphate + AMP (R03036, EC 3.6.1.9). Catalysed by nucleoside triphosphate diphosphatase: mazG (AO703_16915).
  Acetoacetyl-CoA <=> Acetoacetate. Succinyl-CoA + Acetoacetate <=> Succinate + Acetoacetyl-CoA (R00410, EC 2.8.3.5). Catalysed by 3-oxoacid CoA-transferase subunit A: AO703_14975; 3-oxoacid CoA-transferase subunit B: AO703_14970.
  Acetoacetyl-CoA <=> (S)-3-Hydroxybutanoyl-CoA. (S)-3-Hydroxybutanoyl-CoA + NADP+ <=> Acetoacetyl-CoA + NADPH + H+ (R01976, EC 1.1.1.157). Catalysed by 3-hydroxybutyryl-CoA dehydrogenase: AO703_10160.
  (S)-3-Hydroxybutanoyl-CoA <=> (R)-3-Hydroxybutanoyl-CoA (R03276, EC 5.1.2.3). Catalysed by 3-hydroxyacyl-CoA dehydrogenase / enoyl-CoA hydratase / 3-hydroxybutyryl-CoA epimerase: fadJ; 3-hydroxyacyl-CoA dehydrogenase / enoyl-CoA hydratase / 3-hydroxybutyryl-CoA epimerase / enoyl-CoA isomerase: fadB.
  Crotonoyl-CoA <=> Butanoyl-CoA. Butanoyl-CoA + NAD+ <=> Crotonoyl-CoA + NADH + H+ (R01171, EC 1.3.1.44). Catalysed by enoyl-[acyl-carrier protein] reductase / trans-2-enoyl-CoA reductase (NAD+): AO703_11380.
  3-Oxopropanoate <=> beta-Alanine. beta-Alanine + 2-Oxoglutarate <=> 3-Oxopropanoate + L-Glutamate (R00908, EC 2.6.1.19). Catalysed by 4-aminobutyrate aminotransferase: AO703_19990.
  Propanoyl-CoA <=> Propanoyl phosphate. Propanoyl-CoA + Orthophosphate <=> Propanoyl phosphate + CoA (R00921, EC 2.3.1.222, 2.3.1.8). Catalysed by phosphate acetyltransferase: AO703_14705; phosphate propanoyltransferase: AO703_13195.
  Propanoyl-CoA <=> (S)-Methylmalonyl-CoA. (S)-Methylmalonyl-CoA <=> Propanoyl-CoA + CO2 (R00923, EC 4.1.1.-). Catalysed by methylmalonyl-CoA decarboxylase: AO703_17400.
  Propanoyl-CoA <=> 2-Methylacetoacetyl-CoA. Propanoyl-CoA + Acetyl-CoA <=> CoA + 2-Methylacetoacetyl-CoA (R00927, EC 2.3.1.16). Catalysed by acetyl-CoA acyltransferase: fadA, fadI.
  Propanoyl-CoA <=> Succinyl-CoA. Propanoyl-CoA + Succinate <=> Succinyl-CoA + Propanoate (R11773, EC 2.8.3.27). Catalysed by propionyl-CoA:succinyl-CoA transferase: AO703_17405.
  2,5-Dichloro-4-oxohex-2-enedioate <=> 2,5-Dichloro-carboxymethylenebut-2-en-4-olide. 2,5-Dichloro-carboxymethylenebut-2-en-4-olide + H2O <=> 2,5-Dichloro-4-oxohex-2-enedioate (R06835, EC 3.1.1.45). Catalysed by carboxymethylenebutenolidase: AO703_00860.
  Fumarate <=> L-Aspartate. L-Aspartate <=> Fumarate + Ammonia (R00490, EC 4.3.1.1). Catalysed by aspartate ammonia-lyase: aspA (AO703_01875).
  L-Glutamate <=> L-Glutamine. L-Glutamine + H2O <=> L-Glutamate + Ammonia (R00256, EC 3.5.1.2, 6.3.5.5). Catalysed by glutaminase: AO703_10765, AO703_13305; carbamoyl-phosphate synthase large subunit: carB; carbamoyl-phosphate synthase small subunit: AO703_03480.
  2-Oxoglutaramate <=> 2-Oxoglutarate. 2-Oxoglutaramate + H2O <=> 2-Oxoglutarate + Ammonia (R00269, EC 3.5.1.3). Catalysed by omega-amidase: AO703_04405.
  L-Glutamate <=> D-Glutamate (R00260, EC 5.1.1.3). Catalysed by glutamate racemase: AO703_00470.
  2-Oxoglutarate <=> L-Glutamate. 2 L-Glutamate + NADP+ <=> L-Glutamine + 2-Oxoglutarate + NADPH + H+ (R00114, EC 1.4.1.13). Catalysed by glutamate synthase (NADPH) large chain: gltB; glutamate synthase (NADPH) small chain: AO703_18990.
  L-Glutamate <=> (S)-1-Pyrroline-5-carboxylate. (S)-1-Pyrroline-5-carboxylate + NAD+ + 2 H2O <=> L-Glutamate + NADH + H+ (R00707, EC 1.2.1.88). Catalysed by RHH-type transcriptional regulator, proline utilization regulon repressor / proline dehydrogenase / delta 1-pyrroline-5-carboxylate dehydrogenase: putA.
  2-Oxoglutarate <=> L-Glutamate. L-Glutamate + NAD+ + H2O <=> 2-Oxoglutarate + Ammonia + NADH + H+ (R00243, EC 1.4.1.3). Catalysed by glutamate dehydrogenase (NAD(P)+): AO703_10810.
  Glyoxylate <=> 2-Hydroxy-3-oxopropanoate. 2 Glyoxylate <=> 2-Hydroxy-3-oxopropanoate + CO2 (R00013, EC 4.1.1.47). Catalysed by tartronate-semialdehyde synthase: AO703_04460.
  Glyoxylate <=> Glycolate. Glycolate + NADP+ <=> Glyoxylate + NADPH + H+ (R00465, EC 1.1.1.79). Catalysed by glyoxylate/hydroxypyruvate/2-ketogluconate reductase: AO703_20485; glyoxylate/hydroxypyruvate reductase: ghrA.
  (4R)-4-Hydroxy-2-oxoglutarate <=> L-erythro-4-Hydroxyglutamate. L-erythro-4-Hydroxyglutamate + 2-Oxoglutarate <=> (4R)-4-Hydroxy-2-oxoglutarate + L-Glutamate (R05052, EC 2.6.1.1). Catalysed by aspartate aminotransferase: AO703_07890.
  L-erythro-4-Hydroxyglutamate <=> L-1-Pyrroline-3-hydroxy-5-carboxylate. L-1-Pyrroline-3-hydroxy-5-carboxylate + NAD+ + 2 H2O <=> L-erythro-4-Hydroxyglutamate + NADH + H+ (R04444, EC 1.2.1.88). Catalysed by RHH-type transcriptional regulator, proline utilization regulon repressor / proline dehydrogenase / delta 1-pyrroline-5-carboxylate dehydrogenase: putA.
  L-erythro-4-Hydroxyglutamate <=> L-1-Pyrroline-3-hydroxy-5-carboxylate. L-1-Pyrroline-3-hydroxy-5-carboxylate + NADP+ + 2 H2O <=> L-erythro-4-Hydroxyglutamate + NADPH + H+ (R04445, EC 1.2.1.88). Catalysed by RHH-type transcriptional regulator, proline utilization regulon repressor / proline dehydrogenase / delta 1-pyrroline-5-carboxylate dehydrogenase: putA.
  L-erythro-4-Hydroxyglutamate <=> L-4-Hydroxyglutamate semialdehyde. L-erythro-4-Hydroxyglutamate + NADH + H+ <=> L-4-Hydroxyglutamate semialdehyde + NAD+ + H2O (R05051, EC 1.2.1.88). Catalysed by RHH-type transcriptional regulator, proline utilization regulon repressor / proline dehydrogenase / delta 1-pyrroline-5-carboxylate dehydrogenase: putA.
  Glycolaldehyde <=> Glycolate. Glycolaldehyde + NAD+ + H2O <=> Glycolate + NADH + H+ (R01333, EC 1.2.1.21). Catalysed by lactaldehyde dehydrogenase / glycolaldehyde dehydrogenase: AO703_11025.
  Pyridoxine <=> Pyridoxine phosphate. ATP + Pyridoxine <=> ADP + Pyridoxine phosphate (R01909, EC 2.7.1.35). Catalysed by pyridoxine kinase: AO703_11215, pdxK (AO703_15185).
  Pyridoxine <=> Pyridoxine phosphate. Pyridoxine + Orthophosphate <=> Pyridoxine phosphate + H2O (R01911, EC 3.1.3.74). Catalysed by sugar-phosphatase / pyridoxal phosphatase: AO703_00835.
  Hydroxypyruvate <=> 2-Hydroxy-3-oxopropanoate (R01394, EC 5.3.1.22). Catalysed by hydroxypyruvate isomerase: AO703_04455.
  Glycine <=> L-2-Amino-3-oxobutanoic acid. Acetyl-CoA + Glycine <=> CoA + L-2-Amino-3-oxobutanoic acid (R00371, EC 2.3.1.29). Catalysed by glycine C-acetyltransferase: AO703_20805.
  Glycine <=> L-Threonine. L-Threonine <=> Glycine + Acetaldehyde (R00751, EC 4.1.2.48). Catalysed by threonine aldolase: AO703_07625.
  L-Threonine <=> L-2-Amino-3-oxobutanoic acid. L-Threonine + NAD+ <=> L-2-Amino-3-oxobutanoic acid + NADH + H+ (R01465, EC 1.1.1.103). Catalysed by threonine 3-dehydrogenase: tdh (AO703_20800).
  Ammonia <=> Hydroxylamine. Ammonia + NAD+ + H2O <=> Hydroxylamine + NADH + H+ (R00143, EC 1.7.99.1). Catalysed by hydroxylamine reductase: AO703_07640.
  Ammonia <=> Carbamoyl phosphate. ATP + Ammonia + HCO3- <=> ADP + Carbamoyl phosphate + H2O (R00150, EC 2.7.2.2). Catalysed by carbamate kinase: AO703_02435, AO703_08250, AO703_21100.
  L-Aspartate <=> D-Aspartate (R00491, EC 5.1.1.13). Catalysed by aspartate racemase: AO703_00220.
  Pyruvate <=> (S)-Lactate. (S)-Lactate + 2 Ferricytochrome c <=> Pyruvate + 2 Ferrocytochrome c + 2 H+ (R00196, EC 1.1.2.3). Catalysed by L-lactate dehydrogenase (cytochrome): lldD (AO703_20745).
  Acetate <=> Acetyl adenylate. ATP + Acetate <=> Diphosphate + Acetyl adenylate (R00316, EC 6.2.1.1). Catalysed by acetyl-CoA synthetase: AO703_01510.
  Acetyl adenylate <=> Acetyl-CoA. Acetyl adenylate + CoA <=> AMP + Acetyl-CoA (R00236, EC 6.2.1.1). Catalysed by acetyl-CoA synthetase: AO703_01510.
  Acetaldehyde <=> Acetate. Acetaldehyde + NAD+ + H2O <=> Acetate + NADH + H+ (R00710, EC 1.2.1.3). Catalysed by aldehyde dehydrogenase (NAD+): AO703_17800.
  Acetaldehyde <=> Acetate. Acetaldehyde + NADP+ + H2O <=> Acetate + NADPH + H+ (R00711, EC 1.2.1.-). Catalysed by aldehyde dehydrogenase: AO703_08300.
  Acetaldehyde <=> Phosphonoacetaldehyde. Phosphonoacetaldehyde + H2O <=> Acetaldehyde + Orthophosphate (R00747, EC 3.11.1.1). Catalysed by phosphonoacetaldehyde hydrolase: AO703_21275.
  Methylphosphonate <=> alpha-D-Ribose 1-methylphosphonate 5-triphosphate. ATP + Methylphosphonate <=> alpha-D-Ribose 1-methylphosphonate 5-triphosphate + Adenine (R10185, EC 2.7.8.37). Catalysed by alpha-D-ribose 1-methylphosphonate 5-triphosphate synthase subunit PhnL: AO703_01610; alpha-D-ribose 1-methylphosphonate 5-triphosphate synthase subunit PhnI: AO703_01625; alpha-D-ribose 1-methylphosphonate 5-triphosphate synthase subunit PhnH: phnH (AO703_01630); alpha-D-ribose 1-methylphosphonate 5-triphosphate synthase subunit PhnG: AO703_01635.
  alpha-D-Ribose 1-methylphosphonate 5-triphosphate <=> alpha-D-Ribose 1-methylphosphonate 5-phosphate. alpha-D-Ribose 1-methylphosphonate 5-triphosphate + H2O <=> alpha-D-Ribose 1-methylphosphonate 5-phosphate + Diphosphate (R10186, EC 3.6.1.63). Catalysed by alpha-D-ribose 1-methylphosphonate 5-triphosphate diphosphatase: AO703_01605.
  alpha-D-Ribose 1-methylphosphonate 5-phosphate <=> alpha-D-Ribose 1,2-cyclic phosphate 5-phosphate. alpha-D-Ribose 1-methylphosphonate 5-phosphate + S-Adenosyl-L-methionine + Reduced acceptor <=> alpha-D-Ribose 1,2-cyclic phosphate 5-phosphate + Methane + L-Methionine + 5'-Deoxyadenosine + Acceptor (R10204, EC 4.7.1.1). Catalysed by alpha-D-ribose 1-methylphosphonate 5-phosphate C-P lyase: AO703_01620.
  alpha-D-Ribose 1,2-cyclic phosphate 5-phosphate <=> D-Ribose 1,5-bisphosphate. alpha-D-Ribose 1,2-cyclic phosphate 5-phosphate + H2O <=> D-Ribose 1,5-bisphosphate (R10205, EC 3.1.4.55). Catalysed by phosphoribosyl 1,2-cyclic phosphate phosphodiesterase: phnP (AO703_01590).
  D-Ribose 1,5-bisphosphate <=> 5-Phospho-alpha-D-ribose 1-diphosphate. D-Ribose 1,5-bisphosphate + ATP <=> 5-Phospho-alpha-D-ribose 1-diphosphate + ADP (R06836, EC 2.7.4.23). Catalysed by ribose 1,5-bisphosphokinase: AO703_01600.
  Methylglyoxal <=> Pyruvate. Methylglyoxal + NAD+ + H2O <=> Pyruvate + NADH + H+ (R00203, EC 1.2.1.22). Catalysed by lactaldehyde dehydrogenase / glycolaldehyde dehydrogenase: AO703_11025.
  Acetyl phosphate <=> Acetate. Acetyl phosphate + H2O <=> Acetate + Orthophosphate (R00317, EC 3.6.1.7). Catalysed by acylphosphatase: AO703_08025.
  Pyruvate <=> Acetyl-CoA. Acetyl-CoA + Formate <=> CoA + Pyruvate (R00212, EC 2.3.1.54). Catalysed by formate C-acetyltransferase: AO703_07775, AO703_18515.
  Pyruvate <=> (R)-Lactate. (R)-Lactate + NAD+ <=> Pyruvate + NADH + H+ (R00704, EC 1.1.1.28). Catalysed by D-lactate dehydrogenase (quinone): AO703_14100; D-lactate dehydrogenase: AO703_10080.
  Pyruvate <=> L-Cysteine. L-Cysteine + H2O <=> Hydrogen sulfide + Pyruvate + Ammonia (R00782, EC 4.4.1.1, 4.4.1.13, 4.4.1.28). Catalysed by cystathionine gamma-lyase: AO703_18235; cysteine-S-conjugate beta-lyase: AO703_12035, AO703_17865; cysteine-S-conjugate beta-lyase: AO703_11145, AO703_18630; L-cysteine desulfidase: AO703_05220.
  L-Cystine <=> Thiocysteine. L-Cystine + H2O <=> Pyruvate + Ammonia + Thiocysteine (R02408, EC 4.4.1.1, 4.4.1.13). Catalysed by cystathionine gamma-lyase: AO703_18235; cysteine-S-conjugate beta-lyase: AO703_12035, AO703_17865; cysteine-S-conjugate beta-lyase: AO703_11145, AO703_18630.
  L-Cysteate <=> 3-Sulfopyruvate. L-Cysteate + 2-Oxoglutarate <=> 3-Sulfopyruvate + L-Glutamate (R02433, EC 2.6.1.1). Catalysed by aspartate aminotransferase: AO703_07890.
  D-Alanine <=> D-Alanyl-D-alanine. ATP + 2 D-Alanine <=> ADP + Orthophosphate + D-Alanyl-D-alanine (R01150, EC 6.3.2.4). Catalysed by D-alanine-D-alanine ligase: ddl (AO703_03735), AO703_04845.
  D-Alanine <=> O-D-Alanyl-poly(ribitol phosphate). ATP + D-Alanine + Poly(ribitol phosphate) <=> AMP + Diphosphate + O-D-Alanyl-poly(ribitol phosphate) (R02718, EC 6.1.1.13). Catalysed by D-alanine--poly(phosphoribitol) ligase subunit 1: AO703_17680; D-alanine--poly(phosphoribitol) ligase subunit 2: AO703_17685.
  Pyruvate <=> Mercaptopyruvate. Mercaptopyruvate + Thioredoxin <=> Hydrogen sulfide + Pyruvate + Thioredoxin disulfide (R03105, EC 2.8.1.2). Catalysed by thiosulfate/3-mercaptopyruvate sulfurtransferase: sseA (AO703_15685).
  L-Cysteine <=> D-Cysteine (R00903, EC 5.1.1.10). Catalysed by amino-acid racemase: AO703_17155.
  D-Cysteine <=> Pyruvate. D-Cysteine + H2O <=> Hydrogen sulfide + Ammonia + Pyruvate (R01874, EC 4.4.1.15). Catalysed by D-cysteine desulfhydrase: AO703_12805.
  Pyruvate <=> Acetate. Pyruvate + Ubiquinone + H2O <=> Acetate + Ubiquinol + CO2 (R03145, EC 1.2.5.1). Catalysed by pyruvate dehydrogenase (quinone): AO703_07630.
  3-Sulfinylpyruvate <=> 3-Sulfino-L-alanine. 3-Sulfino-L-alanine + 2-Oxoglutarate <=> 3-Sulfinylpyruvate + L-Glutamate (R02619, EC 2.6.1.1). Catalysed by aspartate aminotransferase: AO703_07890.
  L-Cysteine + [Enzyme]-cysteine <=> [Enzyme]-S-sulfanylcysteine. [Enzyme]-cysteine + L-Cysteine <=> [Enzyme]-S-sulfanylcysteine + L-Alanine (R07460, EC 2.8.1.7). Catalysed by cysteine desulfurase: AO703_15730.
  Pyruvate <=> (R)-Lactate. (R)-Lactate + Quinone <=> Pyruvate + Hydroquinone (R11591, EC 1.1.5.12). Catalysed by D-lactate dehydrogenase (quinone): AO703_14100.
  Mercaptopyruvate <=> L-Cysteine. L-Cysteine + 2-Oxoglutarate <=> Mercaptopyruvate + Glutamate (R00896, EC 2.6.1.1). Catalysed by aspartate aminotransferase: AO703_07890.
  Methylglyoxal <=> Hydroxyacetone. Methylglyoxal + NADPH + H+ <=> Hydroxyacetone + NADP+ (R02528, EC 1.1.1.-). Catalysed by NADP-dependent alcohol dehydrogenase: AO703_17880.
  Phosphoenolpyruvate <=> Pyruvate. Nucleoside triphosphate + Pyruvate <=> NDP + Phosphoenolpyruvate (R02320, EC 2.7.1.40). Catalysed by pyruvate kinase: AO703_11550, AO703_12495.
  Oxaloacetate <=> L-Aspartate. L-Aspartate + H2O + Oxygen <=> Oxaloacetate + Ammonia + Hydrogen peroxide (R00357, EC 1.4.3.16). Catalysed by L-aspartate oxidase: AO703_15965.
  L-Threonine <=> L-Threonine O-3-phosphate. L-Threonine + ATP <=> L-Threonine O-3-phosphate + ADP (R06531, EC 2.7.1.177). Catalysed by L-threonine kinase: AO703_13250.
  L-Threonine O-3-phosphate <=> D-1-Aminopropan-2-ol O-phosphate. L-Threonine O-3-phosphate <=> D-1-Aminopropan-2-ol O-phosphate + CO2 (R06530, EC 4.1.1.81). Catalysed by threonine-phosphate decarboxylase: AO703_13260.
  2-Oxoglutarate <=> Succinyl-CoA. 2-Oxoglutarate + CoA + NAD+ <=> Succinyl-CoA + CO2 + NADH + H+ (R08549, EC 1.2.1.105). Catalysed by 2-oxoglutarate dehydrogenase E1 component: AO703_06805; dihydrolipoyl dehydrogenase: AO703_03845; 2-oxoglutarate dehydrogenase E2 component (dihydrolipoamide succinyltransferase): AO703_06810.
  D-Glutamate <=> D-Glutamine. D-Glutamine + H2O <=> D-Glutamate + Ammonia (R01579, EC 3.5.1.2). Catalysed by glutaminase: AO703_10765, AO703_13305.
  L-Glutamine <=> D-Glutamine (R00579, EC 5.1.1.10). Catalysed by amino-acid racemase: AO703_17155.
  Long-chain acyl-[acyl-carrier protein] <=> 5'-Methylthioadenosine. Acyl-[acyl-carrier protein] + S-Adenosyl-L-methionine <=> Acyl-carrier protein + 5'-Methylthioadenosine + N-Acyl-L-homoserine lactone (R08940, EC 2.3.1.184). Catalysed by acyl homoserine lactone synthase: AO703_12010.
  Succinate semialdehyde <=> 2,4-Dihydroxyhept-2-enedioate. Succinate semialdehyde + Pyruvate <=> 2,4-Dihydroxyhept-2-enedioate (R01647, EC 4.1.2.52). Catalysed by 4-hydroxy-2-oxoheptanedioate aldolase: AO703_02905.
  2-Methylprop-2-enoyl-CoA <=> (S)-3-Hydroxyisobutyryl-CoA. 2-Methylprop-2-enoyl-CoA + H2O <=> (S)-3-Hydroxyisobutyryl-CoA (R04224, EC 4.2.1.17). Catalysed by enoyl-CoA hydratase: AO703_10150; 3-hydroxyacyl-CoA dehydrogenase / enoyl-CoA hydratase / 3-hydroxybutyryl-CoA epimerase: fadJ; 3-hydroxyacyl-CoA dehydrogenase / enoyl-CoA hydratase / 3-hydroxybutyryl-CoA epimerase / enoyl-CoA isomerase: fadB.
  (S)-Methylmalonate semialdehyde <=> Propanoyl-CoA. (S)-Methylmalonate semialdehyde + CoA + NAD+ <=> Propanoyl-CoA + CO2 + NADH + H+ (R00935, EC 1.2.1.27). Catalysed by malonate-semialdehyde dehydrogenase (acetylating) / methylmalonate-semialdehyde dehydrogenase: AO703_15575, AO703_18095.
  (S)-Methylmalonate semialdehyde <=> Methylmalonate. (S)-Methylmalonate semialdehyde + NAD+ + H2O <=> Methylmalonate + NADH + H+ (R03869, EC 1.2.1.3). Catalysed by aldehyde dehydrogenase (NAD+): AO703_17800.
  (9Z,12Z,15Z)-Octadecatrienoic acid <=> Phosphatidylcholine. Phosphatidylcholine + H2O <=> 1-Acyl-sn-glycero-3-phosphocholine + (9Z,12Z,15Z)-Octadecatrienoic acid (R07859, EC 3.1.1.4). Catalysed by phospholipase A1/A2: AO703_00810.
  (9Z,12Z,15Z)-Octadecatrienoic acid <=> Phosphatidylcholine. Phosphatidylcholine + H2O <=> 2-Acyl-sn-glycero-3-phosphocholine + (9Z,12Z,15Z)-Octadecatrienoic acid (R07860, EC 3.1.1.32). Catalysed by phospholipase A1/A2: AO703_00810.
  D-Phenylalanine <=> Phenylpyruvate. D-Phenylalanine + H2O + Quinone <=> Phenylpyruvate + Ammonia + Hydroquinone (R01374, EC 1.4.5.1). Catalysed by D-amino-acid dehydrogenase: AO703_12190.
  Phenylacetic acid <=> Phenylacetaldehyde. Phenylacetaldehyde + NAD+ + H2O <=> Phenylacetic acid + NADH + H+ (R02536, EC 1.2.1.39). Catalysed by phenylacetaldehyde dehydrogenase: AO703_10105.
  L-Phenylalanine <=> N-Acetyl-L-phenylalanine. Acetyl-CoA + L-Phenylalanine <=> CoA + N-Acetyl-L-phenylalanine (R00693, EC 2.3.1.53). Catalysed by L-phenylalanine/L-methionine N-acetyltransferase: AO703_19915.
  L-Phenylalanine <=> 2-Phenylacetamide. L-Phenylalanine + Oxygen <=> 2-Phenylacetamide + CO2 (R00698, EC 1.11.1.21). Catalysed by catalase-peroxidase: AO703_00330.
  4-Hydroxyphenylacetaldehyde <=> 4-Hydroxyphenylacetate. 4-Hydroxyphenylacetaldehyde + NAD+ + H2O <=> 4-Hydroxyphenylacetate + NADH + H+ (R02695, EC 1.2.1.39). Catalysed by phenylacetaldehyde dehydrogenase: AO703_10105.
  4-Hydroxyphenylacetate <=> 3,4-Dihydroxyphenylacetate. 4-Hydroxyphenylacetate + Oxygen + NADH + H+ <=> 3,4-Dihydroxyphenylacetate + NAD+ + H2O (R02698, EC 1.14.14.9). Catalysed by 4-hydroxyphenylacetate 3-monooxygenase: AO703_02890; flavin reductase (NADH): hpaC.
  Mandelonitrile <=> Prunasin. Prunasin + H2O <=> Mandelonitrile + D-Glucose (R02558, EC 3.2.1.21). Catalysed by beta-glucosidase: AO703_14095.
  Prunasin <=> Amygdalin. Prunasin + D-Glucose <=> Amygdalin + H2O (R02985, EC 3.2.1.21). Catalysed by beta-glucosidase: AO703_14095.
  Quercetin <=> Isoquercitrin. Isoquercitrin + H2O <=> Quercetin + beta-D-Glucose (R13065, EC 3.2.1.21). Catalysed by beta-glucosidase: AO703_14095.
  4-Coumaryl alcohol <=> p-Hydroxyphenyl lignin (R04007, EC 1.11.1.21). Catalysed by catalase-peroxidase: AO703_00330.
  Coniferyl alcohol <=> Guaiacyl lignin (R02596, EC 1.11.1.21). Catalysed by catalase-peroxidase: AO703_00330.
  Sinapyl alcohol <=> Syringyl lignin (R03919, EC 1.11.1.21). Catalysed by catalase-peroxidase: AO703_00330.
  Itaconate <=> Itaconyl-CoA. ATP + Itaconate + CoA <=> ADP + Orthophosphate + Itaconyl-CoA (R02404, EC 6.2.1.5). Catalysed by succinyl-CoA synthetase alpha subunit: AO703_06820; succinyl-CoA synthetase beta subunit: sucC.
  Glycerone phosphate <=> Methylglyoxal. Glycerone phosphate <=> Methylglyoxal + Orthophosphate (R01016, EC 4.2.3.3). Catalysed by methylglyoxal synthase: mgsA (AO703_08000).
  2-Deoxy-5-keto-D-gluconic acid 6-phosphate <=> 2-Deoxy-5-keto-D-gluconic acid. 2-Deoxy-5-keto-D-gluconic acid + ATP <=> 2-Deoxy-5-keto-D-gluconic acid 6-phosphate + ADP (R05661, EC 2.7.1.92). Catalysed by 5-dehydro-2-deoxygluconokinase: AO703_15540, AO703_18110.
  D-Ribulose 5-phosphate <=> D-Ribulose. ATP + D-Ribulose <=> ADP + D-Ribulose 5-phosphate (R01526, EC 2.7.1.16, 2.7.1.47). Catalysed by L-ribulokinase: AO703_03595; D-ribulokinase: AO703_15810.
  GTP <=> GMP. GTP + H2O <=> GMP + Diphosphate (R00426, EC 3.6.1.9). Catalysed by nucleoside triphosphate diphosphatase: mazG.
  GTP <=> Guanosine 3'-diphosphate 5'-triphosphate. ATP + GTP <=> AMP + Guanosine 3'-diphosphate 5'-triphosphate (R00429, EC 2.7.6.5). Catalysed by GTP pyrophosphokinase: relA (AO703_16920); GTP diphosphokinase / guanosine-3',5'-bis(diphosphate) 3'-diphosphatase: AO703_20945.
  Guanosine 3'-diphosphate 5'-triphosphate <=> Guanosine 3',5'-bis(diphosphate). Guanosine 3'-diphosphate 5'-triphosphate + H2O <=> Guanosine 3',5'-bis(diphosphate) + Orthophosphate (R03409, EC 3.6.1.11, 3.6.1.40). Catalysed by exopolyphosphatase / guanosine-5'-triphosphate,3'-diphosphate pyrophosphatase: AO703_00625, AO703_15515.
  Guanosine 3',5'-bis(diphosphate) <=> GDP. Guanosine 3',5'-bis(diphosphate) + H2O <=> GDP + Diphosphate (R00336, EC 3.1.7.2). Catalysed by GTP diphosphokinase / guanosine-3',5'-bis(diphosphate) 3'-diphosphatase: AO703_20945.
  GDP <=> GTP. GTP + Pyruvate <=> GDP + Phosphoenolpyruvate (R00430, EC 2.7.1.40). Catalysed by pyruvate kinase: AO703_11550, AO703_12495.
  GTP <=> 3',5'-Cyclic GMP. GTP <=> 3',5'-Cyclic GMP + Diphosphate (R00434, EC 4.6.1.1). Catalysed by adenylate cyclase, class 1: cyaA (AO703_00745).
  GMP <=> Guanosine. ATP + Guanosine <=> ADP + GMP (R01228, EC 2.7.1.73). Catalysed by inosine kinase: AO703_05430.
  Guanine <=> GMP. GMP + Diphosphate <=> Guanine + 5-Phospho-alpha-D-ribose 1-diphosphate (R01229, EC 2.4.2.22, 2.4.2.8). Catalysed by hypoxanthine phosphoribosyltransferase: AO703_03900; xanthine phosphoribosyltransferase: AO703_04550.
  Xanthine <=> Xanthosine 5'-phosphate. Xanthosine 5'-phosphate + Diphosphate <=> Xanthine + 5-Phospho-alpha-D-ribose 1-diphosphate (R02142, EC 2.4.2.22, 2.4.2.8). Catalysed by hypoxanthine phosphoribosyltransferase: AO703_03900; xanthine phosphoribosyltransferase: AO703_04550.
  Xanthosine 5'-phosphate <=> Xanthosine. Xanthosine 5'-phosphate + H2O <=> Xanthosine + Orthophosphate (R02719, EC 3.1.3.5). Catalysed by 5'-nucleotidase: AO703_06605; 5'/3'-nucleotidase: surE; 5'-nucleotidase / UDP-sugar diphosphatase: ushA.
  Xanthosine <=> Xanthine. Xanthosine + Orthophosphate <=> Xanthine + alpha-D-Ribose 1-phosphate (R02297, EC 2.4.2.1). Catalysed by purine-nucleoside phosphorylase: deoD; purine/pyrimidine-nucleoside phosphorylase: AO703_04885.
  dGTP <=> dGMP. dGTP + H2O <=> dGMP + Diphosphate (R01855, EC 3.6.1.-). Catalysed by XTP/dITP diphosphohydrolase: AO703_17530.
  dGTP <=> Deoxyguanosine. dGTP + H2O <=> Deoxyguanosine + Triphosphate (R01856, EC 3.1.5.1). Catalysed by dGTPase: dgt (AO703_04070).
  Deoxyguanosine <=> dGMP. dGMP + H2O <=> Deoxyguanosine + Orthophosphate (R01968, EC 3.1.3.5, 3.1.3.89). Catalysed by 5'-nucleotidase: AO703_06605; 5'/3'-nucleotidase: surE; 5'-deoxynucleotidase: AO703_14675; 5'-nucleotidase / UDP-sugar diphosphatase: ushA.
  Deoxyguanosine <=> Guanine. Deoxyguanosine + Orthophosphate <=> Guanine + 2-Deoxy-D-ribose 1-phosphate (R01969, EC 2.4.2.1). Catalysed by purine-nucleoside phosphorylase: deoD.
  GTP <=> dGTP. GTP + Formate <=> dGTP + CO2 + H2O (R11633, EC 1.1.98.6). Catalysed by ribonucleoside-triphosphate reductase (formate): AO703_02355.
  Dihydrofolate <=> Folate. Dihydrofolate + NAD+ <=> Folate + NADH + H+ (R02235, EC 1.5.1.3). Catalysed by dihydrofolate reductase: folA.
  Folate <=> Tetrahydrofolate. Tetrahydrofolate + 2 NAD+ <=> Folate + 2 NADH + 2 H+ (R00937, EC 1.5.1.3). Catalysed by dihydrofolate reductase: folA.
  Tetrahydrofolate <=> 10-Formyltetrahydrofolate. 10-Formyltetrahydrofolate + H2O <=> Formate + Tetrahydrofolate (R00944, EC 3.5.1.10). Catalysed by formyltetrahydrofolate deformylase: AO703_11855.
  Folinic acid <=> 5,10-Methenyltetrahydrofolate. ATP + Folinic acid + H+ <=> ADP + Orthophosphate + 5,10-Methenyltetrahydrofolate (R02301, EC 6.3.3.2). Catalysed by 5-formyltetrahydrofolate cyclo-ligase: AO703_17370.
  Tetrahydrofolate <=> 10-Formyltetrahydrofolate. L-Methionyl-tRNA + 10-Formyltetrahydrofolate <=> Tetrahydrofolate + N-Formylmethionyl-tRNA (R03940, EC 2.1.2.9). Catalysed by methionyl-tRNA formyltransferase: fmt (AO703_19295).
  Tetrahydrofolate <=> 5,10-Methenyltetrahydrofolate. 5'-Phosphoribosylglycinamide + 5,10-Methenyltetrahydrofolate + H2O <=> 5'-Phosphoribosyl-N-formylglycinamide + Tetrahydrofolate (R04326, EC 2.1.2.2). Catalysed by phosphoribosylglycinamide formyltransferase 1: purN.
  Folate <=> Tetrahydrofolate. Tetrahydrofolate + 2 NADP+ <=> Folate + 2 NADPH + 2 H+ (R00940, EC 1.5.1.3). Catalysed by dihydrofolate reductase: folA.
  Dihydrofolate <=> Folate. Dihydrofolate + NADP+ <=> Folate + NADPH + H+ (R02236, EC 1.5.1.3). Catalysed by dihydrofolate reductase: folA.
  Thiosulfate <=> Sulfite. Thiosulfate + Cyanide ion <=> Sulfite + Thiocyanate (R01931, EC 2.8.1.1). Catalysed by thiosulfate/3-mercaptopyruvate sulfurtransferase: sseA; thiosulfate sulfurtransferase: glpE (AO703_19845).
  P1,P4-Bis(5'-adenosyl)tetraphosphate <=> ADP. P1,P4-Bis(5'-adenosyl)tetraphosphate + H2O <=> 2 ADP (R00125, EC 3.6.1.41). Catalysed by bis(5'-nucleosyl)-tetraphosphatase (symmetrical): apaH (AO703_03535).
  AMP <=> Adenine. AMP + H2O <=> Adenine + D-Ribose 5-phosphate (R00182, EC 3.2.2.4). Catalysed by AMP nucleosidase: AO703_13415; pyrimidine/purine-5'-nucleotide nucleosidase: AO703_16960.
  Adenosine <=> Adenine. Adenosine + Orthophosphate <=> Adenine + alpha-D-Ribose 1-phosphate (R01561, EC 2.4.2.1). Catalysed by purine-nucleoside phosphorylase: deoD; purine-nucleoside/S-methyl-5'-thioadenosine phosphorylase / adenosine deaminase: AO703_11475, AO703_16060; purine/pyrimidine-nucleoside phosphorylase: AO703_04885.
  AMP <=> Adenine. AMP + Diphosphate <=> Adenine + 5-Phospho-alpha-D-ribose 1-diphosphate (R00190, EC 2.4.2.7). Catalysed by adenine phosphoribosyltransferase: AO703_05395.
  ATP <=> AMP. ATP + H2O <=> AMP + Diphosphate (R00087, EC 3.6.1.9). Catalysed by nucleoside triphosphate diphosphatase: mazG.
  ATP <=> 3',5'-Cyclic AMP. ATP <=> 3',5'-Cyclic AMP + Diphosphate (R00089, EC 4.6.1.1). Catalysed by adenylate cyclase, class 1: cyaA.
  3',5'-Cyclic AMP <=> AMP. 3',5'-Cyclic AMP + H2O <=> AMP (R00191, EC 3.1.4.53). Catalysed by 3',5'-cyclic-AMP phosphodiesterase: AO703_02510, AO703_17960.
  dATP <=> dADP. dATP + Pyruvate <=> dADP + Phosphoenolpyruvate (R01138, EC 2.7.1.40). Catalysed by pyruvate kinase: AO703_11550, AO703_12495.
  dADP <=> dAMP. ATP + dAMP <=> ADP + dADP (R01547, EC 2.7.4.3). Catalysed by adenylate kinase: adk.

This pathway is Metabolic pathways - Enterobacter lignolyticus G5.
KEGG pathway kle01100
